One subsystem of Path2Models BMID000000141626, a genome-scale metabolic model of Halopiger xanaduensis (strain DSM 18323 / JCM 14033 / SH-6): 8 reactions and 16 genes.
The model assigns no subsystems; reactions are grouped by the KEGG pathway of their KEGG reaction, so a group may be only a fragment of its pathway. Arrows are two-way because the pipeline did not curate directions.

1. Acetyl-CoA:acetyl-CoA C-acetyltransferase, EC 2.3.1.16, 2.3.1.9
   CoA + acetoacetyl-CoA(4-) <-> 2 acetyl-CoA(4-)  (intracellular)
   Genes: HALXA_RS11500 or HALXA_RS12010 or HALXA_RS16040

2. Succinyl-CoA:acetyl-CoA C-acyltransferase, EC 2.3.1.-, 2.3.1.16, 2.3.1.174
   CoA + 3-oxoadipyl-CoA(5-) <-> acetyl-CoA(4-) + succinyl-CoA(5-)  (intracellular)
   Genes: HALXA_RS05280

3. acetaldehyde:NAD+ oxidoreductase (CoA-acetylating), EC 1.2.1.10
   H(+) + NADH(2-) + acetyl-CoA(4-) <-> CoA + acetaldehyde + NAD(+)  (intracellular)
   Genes: MetaCyc_GIXL_3931_MONOMER or MetaCyc_GIXL_1364_MONOMER or MetaCyc_GIXL_1520_MONOMER or MetaCyc_GIXL_2024_MONOMER or MetaCyc_GIXL_3133_MONOMER or MetaCyc_GIXL_3161_MONOMER or MetaCyc_GIXL_1809_MONOMER

4. 4-hydroxy-2-oxopentanoate pyruvate-lyase (acetaldehyde-forming), EC 4.1.3.39
   pyruvate + acetaldehyde <-> 4-hydroxy-2-oxopentanoate  (intracellular)
   Genes: MetaCyc_GIXL_1784_MONOMER

5. (S)-3-Hydroxybutanoyl-CoA:NADP+ oxidoreductase, EC 1.1.1.157, 1.1.1.35
   H(+) + acetoacetyl-CoA(4-) + NADPH <-> (S)-3-hydroxybutanoyl-CoA(4-) + NADP(+)  (intracellular)
   Genes: HALXA_RS09620 or HALXA_RS09370

6. (S)-3-Hydroxybutanoyl-CoA hydro-lyase, EC 4.2.1.-, 4.2.1.116, 4.2.1.17, 4.2.1.55
   H2O + crotonoyl-CoA(4-) <-> (S)-3-hydroxybutanoyl-CoA(4-)  (intracellular)
   Genes: HALXA_RS09370

7. Glutaconyl-1-CoA carboxy-lyase, EC 1.3.8.6, 4.1.1.70
   H(+) + trans-glutaconyl-CoA <-> CO(2) + crotonoyl-CoA(4-)  (intracellular)
   Genes: MetaCyc_GIXL_1223_MONOMER

8. 4-Carboxymuconolactone carboxy-lyase, EC 4.1.1.44
   H(+) + 2-(carboxylatomethyl)-5-oxo-2,5-dihydro-2-furoate(2-) <-> CO(2) + 5-oxo-4,5-dihydro-2-furylacetate  (intracellular)
   Genes: MetaCyc_GIXL_2947_MONOMER

Subsystem: Benzoate degradation